Lactobacillus plantarum strain 43-3 (Tjmoutinho/Lactobacillus): Thiamine metabolism
Organism: Lactiplantibacillus plantarum
8 reactions and 7 genes.
The model file names no subsystems; reactions are grouped by the subsystem or pathway that their identifiers have in BiGG, VMH, KEGG or MetaCyc, so a group may be only a fragment of its pathway.

1. ATP:thiamine diphosphotransferase (rxn00440_c), EC 2.7.6.2
   ATP + Thiamin <=> AMP + TPP + H+  (cytosol)
   Genes: 1590_._191_._peg_._1726

2. ATP:thiamin-phosphate phosphotransferase (rxn00438_c), EC 2.7.4.16
   ATP + H+ + Thiamine phosphate <=> ADP + TPP  (cytosol)
   Genes: 1590_._191_._peg_._3166

3. Thiamin hydrolase (rxn01537_c), EC 3.5.99.2
   H2O + Thiamin => H+ + Toxopyrimidine + 4-Methyl-5--2-hydroxyethyl-thiazole  (cytosol)
   Genes: 1590_._191_._peg_._593

4. ATP:4-amino-5-hydroxymethyl-2-methylpyrimidine 5-phosphotransferase (rxn02484_c), EC 2.7.1.49
   ATP + Toxopyrimidine <=> ADP + H+ + 4-Amino-5-phosphomethyl-2-methylpyrimidine  (cytosol)
   Genes: 1590_._191_._peg_._122

5. ATP:4-amino-2-methyl-5-phosphomethylpyrimidine phosphotransferase (rxn03108_c), EC 2.7.4.7
   ATP + H+ + 4-Amino-5-phosphomethyl-2-methylpyrimidine <=> ADP + 4-Amino-2-methyl-5-diphosphomethylpyrimidine  (cytosol)
   Genes: 1590_._191_._peg_._122

6. 2-methyl-4-amino-5-hydroxymethylpyrimidine-diphosphate:4-methyl-5-(2-phosphoethyl)-thiazole 2-methyl-4-aminopyridine-5-methenyltransferase (rxn02305_c), EC 2.5.1.3
   4-Methyl-5--2-phosphoethyl-thiazole + 4-Amino-2-methyl-5-diphosphomethylpyrimidine <=> PPi + Thiamine phosphate  (cytosol)
   Genes: 1590_._191_._peg_._121

7. ATP:4-methyl-5-(2-hydroxyethyl)-thiazole 2-phosphotransferase (rxn03075_c), EC 2.7.1.50
   ATP + 4-Methyl-5--2-hydroxyethyl-thiazole <=> ADP + H+ + 4-Methyl-5--2-phosphoethyl-thiazole  (cytosol)
   Genes: 1590_._191_._peg_._123

8. 1-Deoxy-D-xylulose-5-phosphate pyruvate-lyase (carboxylating) (rxn03909_c), EC 2.2.1.7
   Pyruvate + H+ + Glyceraldehyde3-phosphate => CO2 + 1-deoxy-D-xylulose5-phosphate  (cytosol)
   Genes: 1590_._191_._peg_._1062

Genes: 1590_._191_._peg_._121, 1590_._191_._peg_._122, 1590_._191_._peg_._1726, 1590_._191_._peg_._593, 1590_._191_._peg_._1062, 1590_._191_._peg_._123, 1590_._191_._peg_._3166